Cardiolipin Biosynthesis CL(11:0/i-13:0/i-20:0/22:0) (SMP0187513)

Organism: Homo sapiens
Category: Metabolite Pathway / Metabolic

Summary:
Cardiolipin (CL) is an important component of the inner mitochondrial membrane where it constitutes about 20% of the total lipid composition. It is essential for the optimal function of numerous enzymes that are involved in mitochondrial energy metabolism (Wikipedia). Cardiolipin biosynthesis occurs mainly in the mitochondria, but there also exists an alternative synthesis route for CDP-diacylglycerol that takes place in the endoplasmic reticulum. This second route may supplement this pathway. All membrane-localized enzymes are coloured dark green in the image. First, dihydroxyacetone phosphate (or glycerone phosphate) from glycolysis is used by the cytosolic enzyme glycerol-3-phosphate dehydrogenase [NAD(+)] to synthesize sn-glycerol 3-phosphate. Second, the mitochondrial outer membrane enzyme glycerol-3-phosphate acyltransferase esterifies an acyl-group to the sn-1 position of sn-glycerol 3-phosphate to form 1-acyl-sn-glycerol 3-phosphate (lysophosphatidic acid or LPA). Third, the enzyme 1-acyl-sn-glycerol-3-phosphate acyltransferase converts LPA into phosphatidic acid (PA or 1,2-diacyl-sn-glycerol 3-phosphate) by esterifying an acyl-group to the sn-2 position of the glycerol backbone. PA is then transferred to the inner mitochondrial membrane to continue cardiolipin synthesis. Fourth, magnesium-dependent phosphatidate cytidylyltransferase catalyzes the conversion of PA into CDP-diacylglycerol. Fifth, CDP-diacylglycerol--glycerol-3-phosphate 3-phosphatidyltransferase synthesizes phosphatidylglycerophosphate (PGP). Sixth, phosphatidylglycerophosphatase and protein-tyrosine phosphatase dephosphorylates PGP to form phosphatidylglycerol (PG). Last, cardiolipin synthase catalyzes the synthesis of cardiolipin by transferring a phosphatidyl group from a second CDP-diacylglycerol to PG. It requires a divalent metal cation cofactor.

References:
PMID 16678169, PMID 21173190, PMID 22409430, PMID 16460752, PMID 24549054, PMID 7772607, PMID 14702039, PMID 17974005